Organism: Caenorhabditis elegans
Category: Metabolite Pathway / Metabolic

## Description
A triglyceride (TG, triacylglycerol, TAG, or triacylglyceride) is an ester derived from glycerol and three fatty acids. Triglycerides are the main constituents of body fat in humans and other animals, as well as vegetable fat (Wikipedia). De novo biosynthesis of triglycerides is also known as the phosphatidic acid pathway. All membrane-localized enzymes are coloured dark green in the image. First, dihydroxyacetone phosphate (or glycerone phosphate) from glycolysis is used by the cytoplasmic enzyme glycerol-3-phosphate dehydrogenase [NAD(+)] to synthesize sn-glycerol 3-phosphate. Second, the mitochondrial outer membrane enzyme glycerol-3-phosphate acyltransferase esterifies an acyl-group to the sn-1 position of sn-glycerol 3-phosphate to form 1-acyl-sn-glycerol 3-phosphate (lysophosphatidic acid or LPA). The next three steps are localized to the endoplasmic reticulum membrane. The enzyme 1-acyl-sn-glycerol-3-phosphate acyltransferase converts LPA into phosphatidic acid (1,2-diacyl-sn-glycerol 3-phosphate) by esterifying an acyl-group to the sn-2 position of the glycerol backbone. Next, phosphatidate phosphatase catalyzes the conversion of phosphatidic acid into diacylglycerol. Last, the enzyme diacylglycerol O-acyltransferase synthesizes triacylglycerol from diacylglycerol and a fatty acyl-CoA.

## Reactions
1. NADH + Dihydroxyacetone phosphate + Hydrogen Ion => NAD + Glycerol 3-phosphate; catalysed by Glycerol-3-phosphate dehydrogenase [NAD(+)], cytoplasmic (gpdh-2)
2. Palmityl-CoA + Glycerol 3-phosphate => Coenzyme A + LPA(16:0/0:0); catalysed by Probable glycerol-3-phosphate acyltransferase, mitochondrial (acl-6)
3. Transport: LPA(16:0/0:0) [Mitochondrial Outer Membrane] => LPA(16:0/0:0) [Endoplasmic Reticulum Membrane]
4. Oleoyl-CoA + LPA(16:0/0:0) => Coenzyme A + PA(16:0/18:1(9Z)); catalysed by Putative 1-acyl-sn-glycerol-3-phosphate acyltransferase acl-1 (acl-1)
5. PA(16:0/18:1(9Z)) + Water => DG(16:0/18:1(9Z)/0:0) + Phosphate; catalysed by LiPIN (Mammalian lipodystrophy associated) homolog (lpin-1)
6. DG(16:0/18:1(9Z)/0:0) + Arachidonyl-CoA => Coenzyme A + TG(16:0/18:1(9Z)/20:4(5Z,8Z,11Z,14Z))[iso6]; catalysed by O-acyltransferase (mboa-2)

## Linked pathways
Glycolysis via Dihydroxyacetone phosphate

## Proteins
Probable glycerol-3-phosphate dehydrogenase 2 (gpdh-2, P34517); O-acyltransferase (mboa-2, Q9NCE1); LiPIN (Mammalian lipodystrophy associated) homolog (lpin-1, Q9XXT5); Putative 1-acyl-sn-glycerol-3-phosphate acyltransferase acl-1 (acl-1, Q93841); Probable glycerol-3-phosphate acyltransferase, mitochondrial (acl-6, Q22949)

## Metabolites
Arachidonyl-CoA; Coenzyme A; DG(16:0/18:1(9Z)/0:0); Dihydroxyacetone phosphate; Glycerol 3-phosphate; Hydrogen Ion; LPA(16:0/0:0); NAD; NADH; Oleoyl-CoA; PA(16:0/18:1(9Z)); Palmityl-CoA; Phosphate; TG(16:0/18:1(9Z)/20:4(5Z,8Z,11Z,14Z))[iso6]; Water

## References
PMID 8944226, PMID 28978773, PMID 26121959, PMID 7906398, PMID 9851916, PMID 11171173

Pathway: De Novo Triacylglycerol Biosynthesis TG(16:0/18:1(9Z)/20:4(5Z,8Z,11Z,14Z)) (SMP0085786, PW086805)